# Cardiolipin Biosynthesis CL(14:0/18:3(6Z,9Z,12Z)/18:3(9Z,12Z,15Z)/20:3(5Z,8Z,11Z)) (SMP0083245, PW084263)

Organism: Caenorhabditis elegans
Category: Metabolic

## Description
Cardiolipin (CL) is an important component of the inner mitochondrial membrane where it constitutes about 20% of the total lipid composition. It is essential for the optimal function of numerous enzymes that are involved in mitochondrial energy metabolism (Wikipedia). Cardiolipin biosynthesis occurs mainly in the mitochondria, but there also exists an alternative synthesis route for CDP-diacylglycerol that takes place in the endoplasmic reticulum. This second route may supplement this pathway. All membrane-localized enzymes are coloured dark green in the image. First, dihydroxyacetone phosphate (or glycerone phosphate) from glycolysis is used by the cytosolic enzyme glycerol-3-phosphate dehydrogenase [NAD(+)] to synthesize sn-glycerol 3-phosphate. Second, the mitochondrial outer membrane enzyme glycerol-3-phosphate acyltransferase esterifies an acyl-group to the sn-1 position of sn-glycerol 3-phosphate to form 1-acyl-sn-glycerol 3-phosphate (lysophosphatidic acid or LPA). Third, the enzyme 1-acyl-sn-glycerol-3-phosphate acyltransferase converts LPA into phosphatidic acid (PA or 1,2-diacyl-sn-glycerol 3-phosphate) by esterifying an acyl-group to the sn-2 position of the glycerol backbone. PA is then transferred to the inner mitochondrial membrane to continue cardiolipin synthesis. Fourth, magnesium-dependent phosphatidate cytidylyltransferase catalyzes the conversion of PA into CDP-diacylglycerol. Fifth, CDP-diacylglycerol--glycerol-3-phosphate 3-phosphatidyltransferase synthesizes phosphatidylglycerophosphate (PGP). Sixth, phosphatidylglycerophosphatase and protein-tyrosine phosphatase dephosphorylates PGP to form phosphatidylglycerol (PG). Last, cardiolipin synthase catalyzes the synthesis of cardiolipin by transferring a phosphatidyl group from a second CDP-diacylglycerol to PG.

## Proteins
Probable glycerol-3-phosphate dehydrogenase 2 (gpdh-2, P34517); Probable cardiolipin synthase (CMP-forming) (crls-1, O01916); Uncharacterized protein (F13D11.3, Q19388); CDP-diacylglycerol--glycerol-3-phosphate 3-phosphatidyltransferase (pgs-1, Q9BL79); Phosphatidate cytidylyltransferase (cdgs-1, P53439); Putative 1-acyl-sn-glycerol-3-phosphate acyltransferase acl-1 (acl-1, Q93841); Probable glycerol-3-phosphate acyltransferase, mitochondrial (acl-6, Q22949)

## Metabolites
CDP-DG(14:0/18:3(6Z,9Z,12Z)); CDP-DG(18:3(9Z,12Z,15Z)/20:3(5Z,8Z,11Z)); CL(14:0/18:3(6Z,9Z,12Z)/18:3(9Z,12Z,15Z)/20:3(5Z,8Z,11Z)); Coenzyme A; Cytidine monophosphate; Cytidine triphosphate; Dihydroxyacetone phosphate; Glycerol 3-phosphate; Hydrogen Ion; LPA(14:0/0:0); NAD; NADH; PA(14:0/18:3(6Z,9Z,12Z)); PG(14:0/18:3(6Z,9Z,12Z)); PGP(14:0/18:3(6Z,9Z,12Z)); Phosphate; Pyrophosphate; Tetradecanoyl-CoA; Water; gamma-Linolenoyl-CoA

## Steps
1. NADH + Dihydroxyacetone phosphate + Hydrogen Ion => NAD + Glycerol 3-phosphate; catalyst: Glycerol-3-phosphate dehydrogenase [NAD(+)], cytoplasmic (gpdh-2)
2. Tetradecanoyl-CoA + Glycerol 3-phosphate => Coenzyme A + LPA(14:0/0:0); catalyst: Probable glycerol-3-phosphate acyltransferase, mitochondrial (acl-6)
3. LPA(14:0/0:0) + gamma-Linolenoyl-CoA => Coenzyme A + PA(14:0/18:3(6Z,9Z,12Z)); catalyst: Putative 1-acyl-sn-glycerol-3-phosphate acyltransferase acl-1 (acl-1)
4. Transport: PA(14:0/18:3(6Z,9Z,12Z)) [Mitochondrial Outer Membrane] => PA(14:0/18:3(6Z,9Z,12Z)) [Mitochondrial Inner Membrane]
5. Cytidine triphosphate + PA(14:0/18:3(6Z,9Z,12Z)) => CDP-DG(14:0/18:3(6Z,9Z,12Z)) + Pyrophosphate; catalyst: Phosphatidate cytidylyltransferase (cdgs-1); EC 2.7.7.41
6. CDP-DG(14:0/18:3(6Z,9Z,12Z)) + Glycerol 3-phosphate => Cytidine monophosphate + PGP(14:0/18:3(6Z,9Z,12Z)); catalyst: CDP-diacylglycerol--glycerol-3-phosphate 3-phosphatidyltransferase (pgs-1); EC 2.7.8.5
7. PGP(14:0/18:3(6Z,9Z,12Z)) + Water => PG(14:0/18:3(6Z,9Z,12Z)) + Phosphate; catalyst: Uncharacterized protein (F13D11.3)
8. CDP-DG(18:3(9Z,12Z,15Z)/20:3(5Z,8Z,11Z)) + PG(14:0/18:3(6Z,9Z,12Z)) => Cytidine monophosphate + CL(14:0/18:3(6Z,9Z,12Z)/18:3(9Z,12Z,15Z)/20:3(5Z,8Z,11Z)); catalyst: Probable cardiolipin synthase (CMP-forming) (crls-1)

## Linked pathways
Glycolysis via Dihydroxyacetone phosphate

## References
PMID 22409430, PMID 28978773, PMID 26121959